1951596.0 (lanl/friendlyNets): Reactions with no subsystem (part 2 of 2)
Organism: Clostridiales bacterium UBA643
206 reactions and 161 genes.

- Menaquinone 8 + NADH + H+ → Menaquinol 8 + NAD in the cytosol. NADH dehydrogenase (menaquinone-8 & 0 protons) (EC 1.6.5.3), encoded by NLM07633.1 or NLM07673.1.
- 7-methyl-3-hydroxy-octanoyl-ACP ⇌ 7-methyl-trans-oct-2-enoyl-ACP + H2O in the cytosol. 7-methyl-3-hydroxy-octanoyl-ACP hydro-lyase (EC 4.2.1.0), encoded by NLM07943.1.
- S-Dihydroorotate + Menaquinone 8 → Orotate + Menaquinol 8 in the cytosol. dihydroorotic acid (menaquinone-8) (EC 1.3.3.1), encoded by NLM08543.1 and NLM08304.1.
- TTP + NAD → dTDP + NADP + H+ in the cytosol. NAD kinase (dTTP) (EC 2.7.1.23), encoded by NLM07857.1.
- Palmitoyllipoteichoic acid (n=24), linked, unsubstituted + 24 UDP-N-acetylglucosamine ⇌ Palmitoyllipoteichoic acid (n=24), linked, N-acetyl-D-glucosamine + 24 UDP in the cytosol. palmitoyl-lipoteichoic acid synthesis (n=24), linked, N-acetylglucosamine substituted (EC 2.7.8.-), encoded by NLM07446.1.
- gly-pro-L + H2O → Glycine + L-Proline in the cytosol. methionyl aminopeptidase, encoded by NLM08629.1 or NLM08220.1.
- fa4 + ATP + CoA → fa4coa + PPi + AMP in the cytosol. FACOAL150(anteiso) (EC 6.2.1.3), encoded by NLM08108.1 or NLM09061.1 or NLM08339.1 or NLM09062.1 or NLM07941.1 or NLM08884.1.
- 1-anteisopentadecanoyl-sn-glycerol 3-phosphate + fa4coa → CoA + H+ + 1,2-dianteisopentadecanoyl-sn-glycerol 3-phosphate in the cytosol. anteisopentadecanoyl-1-acylglycerol-3-phosphate O-acyltransferase (EC 2.3.1.51), encoded by NLM08142.1.
- 1,2-dianteisopentadecanoyl-sn-glycerol 3-phosphate + CTP → PPi + H+ + CDP-1,2-dianteisopentadecanoylglycerol in the cytosol. anteisopentadecanoyl-phosphatidate cytidylyltransferase (EC 2.7.7.41), encoded by NLM07873.1.
- L-Lactate + Ubiquinone-8 → Ubiquinol-8 + Pyruvate in the cytosol. lactate oxidation (EC 1.1.2.3), encoded by NLM07348.1.
- Reducedferredoxin + CO2 + Acetyl-CoA + H+ ⇌ Oxidizedferredoxin + CoA + Pyruvate in the cytosol. pyruvate ferredoxin oxidoreductase (EC 1.2.7.1), encoded by NLM08480.1.
- Pyruvate + 2-Hydroxyethyl-ThPP → TPP + ALCTT in the cytosol. 2-Acetolactate pyruvate-lyase (carboxylating) (EC 2.2.1.6), no gene assigned.
- 2-Oxobutyrate + 2-Hydroxyethyl-ThPP ⇌ TPP + 2-Aceto-2-hydroxybutanoate in the cytosol. (S)-2-Aceto-2-hydroxybutanoate pyruvate-lyase (carboxylating) (EC 2.2.1.6), encoded by NLM07321.1 and (NLM08765.1 or NLM07320.1).
- H2O + ATP + CO2 + Pyruvate → ADP + Phosphate + Oxaloacetate + 2 H+ in the cytosol. pyruvate carboxylase, no gene assigned.
- Indolepyruvate + CoA + Oxidizedferredoxin ⇌ S-2-(Indol-3-yl)acetyl-CoA + CO2 + Reducedferredoxin in the cytosol. 3-(indol-3-yl)pyruvate:ferredoxin oxidoreductase (decarboxylating,CoA-indole-acetylating) (EC 1.2.7.8), encoded by NLM08825.1 or NLM08824.1.
- Anteisopentadecanoyllipoteichoic acid (n=24), linked, unsubstituted + 24 UDP-N-acetylglucosamine ⇌ Anteisopentadecanoyllipoteichoic acid (n=24), linked, N-acetyl-D-glucosamine + 24 UDP in the cytosol. anteisopentadecanoyl-lipoteichoic acid synthesis (n=24), linked, N-acetylglucosamine substituted (EC 2.7.8.-), encoded by NLM07446.1.
- strcoa + 1-octadecanoyl-sn-glycerol 3-phosphate + H+ → 1,2-dioctadecanoyl-sn-glycerol 3-phosphate + CoA in the cytosol. stearoyl-1-acylglycerol-3-phosphate O-acyltransferase (EC 2.3.1.51), encoded by NLM08142.1.
- CTP + 1,2-dioctadecanoyl-sn-glycerol 3-phosphate → CDP-1,2-dioctadecanoylglycerol + PPi + H+ in the cytosol. CDP-diacylglycerol synthetase (n-C18:0) (EC 2.7.7.41), encoded by NLM07873.1.
- L-Serine + CDP-1,2-dioctadecanoylglycerol → CMP + 2 H+ + phosphatidylserine dioctadecanoyl in the cytosol. Phosphatidylserine syntase (n-C18:0) (EC 2.7.8.8), no gene assigned.
- phosphatidylserine dioctadecanoyl + 2 H+ → CO2 + phosphatidylethanolamine dioctadecanoyl in the cytosol. Phosphatidylserine decarboxylase (n-C18:0) (EC 4.1.1.65), no gene assigned.
- Inositol 1-phosphate ⇌ D-glucose-6-phosphate in the cytosol. myo-Inositol-1-phosphate synthase, encoded by NLM08948.1.
- D-glucose-6-phosphate ⇌ D-fructose-6-phosphate in the cytosol. D-glucose-6-phosphate aldose-ketose-isomerase (EC 5.3.1.9), encoded by NLM07989.1 or NLM08990.1.
- H+ + dATP + GMP ⇌ GDP + dADP in the cytosol. guanylate kinase (GMP:dATP), encoded by NLM07882.1.
- 6-methyl-3-hydroxy-octanoyl-ACP ⇌ 6-methyl-trans-oct-2-enoyl-ACP + H2O in the cytosol. 6-methyl-3-hydroxy-octanoyl-ACP hydro-lyase (EC 4.2.1.0), encoded by NLM07943.1.
- → RNA transcription in the cytosol. RNA transcription, encoded by (NLM07397.1 or NLM07396.1) and NLM08160.1 and NLM08292.1 and NLM08427.1 and NLM08896.1 and NLM08623.1 and (NLM07397.1 or NLM07396.1) and NLM09115.1 and NLM08895.1.
- two linked disacharide pentapeptide and tetrapeptide murein units (uncrosslinked, middle of chain) + H2O ⇌ D-Alanine + two linked disacharide tetrapeptide murein units (uncrosslinked, middle of chain) in the cytosol. murein D,D-carboxypeptidase (murein5p4p) (periplasm) (EC 3.4.16.4), encoded by NLM09027.1 or NLM08544.1 or NLM09128.1 or NLM07687.1.
- UDP-N-acetylmuramoyl-L-alanyl-D-gamma-glutamyl-meso-2,6-diaminopimelate-D-alanine + H2O ⇌ UDP-N-acetylmuramoyl-L-alanyl-D-gamma-glutamyl-meso-2-6-diaminopimelate + D-Alanine in the cytosol. UDP-N-acetylmuramoyl-L-alanyl-D-gamma-glutamyl-meso-2,6-diaminopimelate-D-alanine L,D-carboxypeptidase, encoded by NLM08407.1.
- two disacharide linked murein units, pentapeptide crosslinked tetrapeptide (A2pm->D-ala) (middle of chain) + H2O ⇌ D-Alanine + two disacharide linked murein units, tetrapeptide corsslinked tetrapeptide (A2pm->D-ala) (middle of chain) in the cytosol. murein D,D-carboxypeptidase (murein5px4p) (periplasm) (EC 3.4.16.4), encoded by NLM09027.1 or NLM08544.1 or NLM09128.1 or NLM07687.1.
- 45 ATP + 45 D-Alanine + Prenol-45n teichoic acid → Prenol-45n teichoic acid-alanine substituted + 45 PPi + 45 AMP + 90 H+ in the cytosol. D-alanine-poly(phosphoribitol) ligase (EC 6.1.1.13), no gene assigned.
- 24 ATP + 24 D-Alanine + Stearoyllipoteichoic acid (n=24), linked, unsubstituted → 24 PPi + 24 AMP + 48 H+ + Stearoyllipoteichoic acid (n=24), linked, D-alanine substituted in the cytosol. stearoyl-lipoteichoic acid synthesis (n=24), unlinked, D-alanine substituted, no gene assigned.
- two disacharide linked murein units, tetrapeptide corsslinked tetrapeptide (A2pm->D-ala) (middle of chain) + H2O ⇌ two linked disacharide tetrapeptide murein units (uncrosslinked, middle of chain) in the cytosol. murein D,D-endopeptidase (murein4px4p) (periplasm), encoded by NLM09027.1 or NLM08544.1 or NLM09128.1 or NLM07687.1.
- (R)-3-hydroxy-cis-vacc-11-enoyl-[acyl-carrier protein] ⇌ trans-3-cis-11-vacceoyl-[acyl-carrier protein] + H2O in the cytosol. 3-hydroxyacyl-[acyl-carrier-protein] dehydratase (n-C18:1) (EC 4.2.1.61), encoded by NLM07943.1.
- Aminoacetaldehyde + H2O + NAD → NADH + Glycine + 2 H+ in the cytosol. aldehyde dehydrogenase (aminoacetaldehyde, NAD), encoded by NLM07755.1.
- Ala-Leu + H2O → L-Alanine + L-Leucine in the cytosol. aminopeptidase (EC 3.4.13.18), encoded by NLM08629.1 or NLM08220.1.
- fa12 + ATP + CoA → fa12coa + PPi + AMP in the cytosol. FACOAL170(anteiso) (EC 6.2.1.3), encoded by NLM08108.1 or NLM09061.1 or NLM08339.1 or NLM09062.1 or NLM07941.1 or NLM08884.1.
- 1-anteisoheptadecanoyl-sn-glycerol 3-phosphate + fa12coa → 1,2-dianteisoheptadecanoyl-sn-glycerol 3-phosphate + CoA + H+ in the cytosol. anteisoheptadecanoyl-1-acylglycerol-3-phosphate O-acyltransferase (EC 2.3.1.51), encoded by NLM08142.1.
- CTP + 1,2-dianteisoheptadecanoyl-sn-glycerol 3-phosphate → CDP-1,2-dianteisoheptadecanoylglycerol + PPi + H+ in the cytosol. anteisoheptadecanoyl-phosphatidate cytidylyltransferase (EC 2.7.7.41), encoded by NLM07873.1.
- → Protein biosynthesis in the cytosol. Protein biosynthesis, encoded by (NLM08688.1 and NLM08560.1 and (NLM08978.1 or NLM09003.1) and NLM08508.1 and NLM07974.1 and NLM07394.1 and NLM08648.1 and NLM07797.1 and NLM08633.1 and NLM08635.1 and NLM07879.1 and NLM08598.1 and NLM08638.1 and NLM07461.1 and NLM07494.1 and NLM08626.1 and NLM08553.1 and NLM07917.1 and NLM08644.1 and NLM07809.1 and NLM07462.1 and NLM08647.1 and NLM08652.1 and NLM08024.1 and NLM08552.1 and NLM08651.1 and NLM08300.1 and NLM08547.1 and NLM08829.1 and NLM08641.1 and NLM08159.1 and NLM08511.1 and NLM08150.1 and NLM08649.1 and NLM08639.1 and (NLM09016.1 or NLM08429.1 or NLM07767.1) and NLM08632.1 and NLM08809.1 and NLM08650.1 and (NLM08217.1 or NLM07913.1) and NLM07389.1 and NLM07781.1 and NLM08645.1 and NLM07478.1 and NLM08405.1 and NLM08642.1 and NLM07736.1 and NLM07393.1 and NLM08636.1 and NLM07749.1 and NLM08637.1 and NLM08506.1 and NLM08627.1 and NLM07399.1 and NLM08833.1 and NLM09107.1 and NLM08634.1 and NLM08622.1 and NLM08624.1 and NLM08569.1 and NLM07340.1 and NLM07818.1 and NLM07398.1 and NLM08834.1 and NLM08625.1 and NLM08646.1 and NLM07966.1 and NLM08643.1 and NLM07798.1 and NLM08640.1) or NLM07395.1 or NLM07860.1 or NLM08568.1 or NLM07392.1.
- Glyoxalate + H2O + NAD ⇌ Oxalate + NADH + 2 H+ in the cytosol. aldehyde dehydrogenase (glyoxylate, NAD), encoded by NLM07755.1.
- N-Acetyl-D-glucosamine(anhydrous)N-Acetylmuramyl-tripeptide + H2O ⇌ L-alanine-D-glutamate-meso-2,6-diaminoheptanedioate + N-Acetyl-D-glucosamine(anhydrous)N-Acetylmuramic acid in the cytosol. N-Acetyl-D-glucosamine(anhydrous)N-Acetylmuramyl-tripeptide amidase, encoded by NLM07614.1 or NLM07660.1.
- 1,6-anhydrous-N-Acetylmuramyl-tripeptide + H2O ⇌ 1,6-anhydrous-N-Acetylmuramate + L-alanine-D-glutamate-meso-2,6-diaminoheptanedioate in the cytosol. anhydrous-N-Acetylmuramyl-tripeptide amidase, encoded by NLM07614.1 or NLM07660.1.
- 1,6-anhydrous-N-Acetylmuramyl-tetrapeptide + H2O ⇌ L-alanine-D-glutamate-meso-2,6-diaminoheptanedioate-D-alanine + 1,6-anhydrous-N-Acetylmuramate in the cytosol. anhydrous-N-Acetylmuramyl-tetrapeptide amidase, encoded by NLM07614.1 or NLM07660.1.
- N-Acetyl-D-glucosamine(anhydrous)N-Acetylmuramyl-tetrapeptide + H2O ⇌ L-alanine-D-glutamate-meso-2,6-diaminoheptanedioate-D-alanine + N-Acetyl-D-glucosamine(anhydrous)N-Acetylmuramic acid in the cytosol. N-Acetyl-D-glucosamine(anhydrous)N-Acetylmuramyl-tetrapeptide amidase, encoded by NLM07614.1 or NLM07660.1.
- 2-Acyl-sn-glycero-3-phosphoglycerol tetradec-7-enoyl + H2O → H+ + Glycerophosphoglycerol + tetradecenoate in the cytosol. Lysophospholipase L2 (2-acylglycerophosphoglycerol, n-C14:1) (EC 3.1.1.5), encoded by NLM09163.1.
- NADH + H2O2 + H+ → 2 H2O + NAD in the cytosol. NADH:hydrogen-peroxide oxidoreductase (EC 1.11.1.1), encoded by NLM08318.1.
- 1-Deoxy-D-xylulose + ATP → ADP + H+ + 1-deoxy-D-xylulose5-phosphate in the cytosol. 1-Deoxy-D-xylulose kinase (EC 2.7.1.-), encoded by NLM08893.1 or NLM07355.1.
- Octadecenoyl-ACP + H+ + 1-octadec-11-enoyl-sn-glycerol 3-phosphate → 1,2-dioctadec-11-enoyl-sn-glycerol 3-phosphate + ACP in the cytosol. 1-octadec-7-enoyl-sn-glycerol 3-phosphate O-acyltransferase (n-C18:1) (EC 2.3.1.51), encoded by NLM08142.1.
- CTP + 1,2-dioctadec-11-enoyl-sn-glycerol 3-phosphate → PPi + H+ + CDP-1,2-dioctadec-11-enoylglycerol in the cytosol. CDP-diacylglycerol synthetase (n-C18:1) (EC 2.7.7.41), encoded by NLM07873.1.
- 13-methyl-3-hydroxy-tetra-decanoyl-ACP ⇌ 13-methyl-trans-tetra-dec-2-enoyl-ACP + H2O in the cytosol. 13-methyl-3-hydroxy-tetra-decanoyl-ACP hydro-lyase (EC 4.2.1.0), encoded by NLM07943.1.
- R-3-Hydroxyoctadecanoyl-acyl-carrierprotein- ⇌ trans-octadec-2-enoyl-[acyl-carrier protein] + H2O in the cytosol. 3-hydroxyacyl-[acyl-carrier-protein] dehydratase (n-C18:0) (EC 4.2.1.61), encoded by NLM07943.1.
- hexadecanoyl-acp + Malonyl-acyl-carrierprotein- → CO2 + ACP + 3-Oxooctodecanoyl-ACP in the cytosol. 3-Oxooctodecanoyl-ACP:malonyl-[acyl-carrier-protein] C-acyltransferase (decarboxylating) (EC 2.3.1.0), encoded by NLM07944.1.
- 3-Oxooctodecanoyl-ACP + NADPH + H+ ⇌ 3-Hydroxyoctodecanoyl-ACP + NADP in the cytosol. 3-Hydroxyoctodecanoyl-ACP:NADP+ oxidoreductase (EC 1.1.1.0), encoded by NLM07945.1.
- 3-Hydroxyoctodecanoyl-ACP ⇌ trans-Octodec-2-enoyl-ACP + H2O in the cytosol. trans-Octodec-2-enoyl-ACP hydro-lyase (EC 4.2.1.0), encoded by NLM07943.1.
- Isopentadecanoyllipoteichoic acid (n=24), linked, unsubstituted + 24 UDP-N-acetylglucosamine ⇌ Isopentadecanoyllipoteichoic acid (n=24), linked, N-acetyl-D-glucosamine + 24 UDP in the cytosol. isopentadecanoyl-lipoteichoic acid synthesis (n=24), linked, N-acetylglucosamine substituted (EC 2.7.8.-), encoded by NLM07446.1.
- L-Lactate + Menaquinone 8 → Pyruvate + Menaquinol 8 in the cytosol. L-Lactate dehydrogenase (menaquinone) (EC 1.1.2.3), encoded by NLM07348.1.
- 9-methyl-3-hydroxy-decanoyl-ACP ⇌ 9-methyl-trans-dec-2-enoyl-ACP + H2O in the cytosol. 9-methyl-3-hydroxy-decanoyl-ACP hydro-lyase (EC 4.2.1.0), encoded by NLM07943.1.
- 2-Acyl-sn-glycero-3-phosphoethanolamine tetradec-7-enoyl + H2O → H+ + Glycerophosphoethanolamine + tetradecenoate in the cytosol. Lysophospholipase L2 (2-acylglycerophosphoethanolamine, n-C14:1) (EC 3.1.1.5), encoded by NLM09163.1.
- fa1 + ATP + CoA → PPi + AMP + fa1coa in the cytosol. FACOAL140(ISO) (EC 6.2.1.3), encoded by NLM08108.1 or NLM09061.1 or NLM08339.1 or NLM09062.1 or NLM07941.1 or NLM08884.1.
- fa1coa + 1-isotetradecanoyl-sn-glycerol 3-phosphate → CoA + H+ + 1,2-diisotetradecanoyl-sn-glycerol 3-phosphate in the cytosol. isotetradecanoyl-1-acylglycerol-3-phosphate O-acyltransferase (EC 2.3.1.51), encoded by NLM08142.1.
- 1,2-diisotetradecanoyl-sn-glycerol 3-phosphate + CTP → CDP-1,2-diisotetradecanoylglycerol + PPi + H+ in the cytosol. isotetradecanoyl-phosphatidate cytidylyltransferase (EC 2.7.7.41), encoded by NLM07873.1.
- Octadecanoyl-ACP + 2 H+ + 1-octadecanoyl-sn-glycerol 3-phosphate → ACP + 1,2-dioctadecanoyl-sn-glycerol 3-phosphate in the cytosol. 1-octadecanoyl-sn-glycerol 3-phosphate O-acyltransferase (n-C18:0) (EC 2.3.1.51), encoded by NLM08142.1.
- Isopentenyldiphosphate + pendp → PPi + H+ + all-trans-Hexaprenyl diphosphate in the cytosol. PPTT (EC 2.5.1.-, 2.5.1.33), encoded by NLM07629.1.
- Isopentenyldiphosphate + all-trans-Hexaprenyl diphosphate → all-trans-Heptaprenyl diphosphate + PPi + H+ in the cytosol. trans-hexaprenyltranstransferase (EC 2.5.1.-, 2.5.1.30), encoded by NLM07629.1.
- Isopentenyldiphosphate + all-trans-Heptaprenyl diphosphate → Farnesylfarnesylgeraniol + PPi + H+ in the cytosol. rxn12008 (EC 2.5.1.-), no gene assigned.
- fa11 + ATP + CoA → PPi + AMP + fa11coa in the cytosol. FACOAL170(ISO) (EC 6.2.1.3), encoded by NLM08108.1 or NLM09061.1 or NLM08339.1 or NLM09062.1 or NLM07941.1 or NLM08884.1.
- fa11coa + 1-isoheptadecanoyl-sn-glycerol 3-phosphate → 1,2-diisoheptadecanoyl-sn-glycerol 3-phosphate + CoA + H+ in the cytosol. isoheptadecanoyl-1-acylglycerol-3-phosphate O-acyltransferase (EC 2.3.1.51), encoded by NLM08142.1.
- CTP + 1,2-diisoheptadecanoyl-sn-glycerol 3-phosphate → PPi + H+ + CDP-1,2-diisoheptadecanoylglycerol in the cytosol. isoheptadecanoyl-phosphatidate cytidylyltransferase (EC 2.7.7.41), encoded by NLM07873.1.
- H2O + H+ + L-2-Lysophosphatidylethanolamine → Glycerophosphoethanolamine + ocdca in the cytosol. Lysophospholipase L1 (2-acylglycerophosphoethanolamine, n-C18:0) (periplasm) (EC 3.1.1.5), encoded by NLM09163.1.
- fa3 + ATP + CoA → PPi + AMP + fa3coa in the cytosol. FACOAL150(ISO) (EC 6.2.1.3), encoded by NLM08108.1 or NLM09061.1 or NLM08339.1 or NLM09062.1 or NLM07941.1 or NLM08884.1.
- fa3coa + 1-isopentadecanoyl-sn-glycerol 3-phosphate → 1,2-diisopentadecanoyl-sn-glycerol 3-phosphate + CoA + H+ in the cytosol. isopentadecanoyl-1-acylglycerol-3-phosphate O-acyltransferase (EC 2.3.1.51), encoded by NLM08142.1.
- CTP + 1,2-diisopentadecanoyl-sn-glycerol 3-phosphate → PPi + H+ + CDP-1,2-diisopentadecanoylglycerol in the cytosol. isopentadecanoyl-phosphatidate cytidylyltransferase (EC 2.7.7.41), encoded by NLM07873.1.
- Isohexadecanoyllipoteichoic acid (n=24), linked, unsubstituted + 24 UDP-N-acetylglucosamine ⇌ Isohexadecanoyllipoteichoic acid (n=24), linked, N-acetyl-D-glucosamine + 24 UDP in the cytosol. isohexadecanoyl-lipoteichoic acid synthesis (n=24), linked, N-acetylglucosamine substituted (EC 2.7.8.-), encoded by NLM07446.1.
- 2-tetradec-7-enoyl-sn-glycerol 3-phosphate + H2O → 2 H+ + Glycerol-3-phosphate + tetradecenoate in the cytosol. Lysophospholipase L2 (2-acylglycerophosphotidate, n-C14:1) (EC 3.1.1.5), encoded by NLM09163.1.
- three disacharide linked murein units (tetrapeptide crosslinked tetrapeptide (A2pm->D-ala) & tetrapeptide corsslinked tetrapeptide (A2pm->D-ala)) (middle of chain) + H2O ⇌ three disacharide linked murein units (tetrapeptide crosslinked tetrapeptide (A2pm->D-ala), one uncrosslinked tetrapaptide) (middle of chain) in the cytosol. murein D,D-endopeptidase (murein4px4px4p) (periplasm), encoded by NLM09027.1 or NLM08544.1 or NLM09128.1 or NLM07687.1.
- H+ + Myristoyl-CoA + 1-tetradecanoyl-sn-glycerol 3-phosphate → CoA + 1,2-ditetradecanoyl-sn-glycerol 3-phosphate in the cytosol. myristoyl-1-acylglycerol-3-phosphate O-acyltransferase (EC 2.3.1.51), encoded by NLM08142.1.
- (R)-3-hydroxy-cis-myristol-7-eoyl-[acyl-carrier protein] ⇌ trans-3-cis-7-myristoleoyl-[acyl-carrier protein] + H2O in the cytosol. 3-hydroxyacyl-[acyl-carrier-protein] dehydratase (n-C14:1) (EC 4.2.1.61), encoded by NLM07943.1.
- Myristoyllipoteichoic acid (n=24), linked, unsubstituted + 24 UDP-N-acetylglucosamine ⇌ Myristoyllipoteichoic acid (n=24), linked, N-acetyl-D-glucosamine + 24 UDP in the cytosol. myristoyl-lipoteichoic acid synthesis (n=24), linked, N-acetylglucosamine substituted (EC 2.7.8.-), encoded by NLM07446.1.
- Cystathionine + H2O → NH3 + Pyruvate + Homocysteine in the cytosol. Cystathionine L-homocysteine-lyase (deaminating) (EC 4.4.1.8), encoded by NLM08943.1.
- Isotetradecanoyllipoteichoic acid (n=24), linked, unsubstituted + 24 UDP-N-acetylglucosamine ⇌ Isotetradecanoyllipoteichoic acid (n=24), linked, N-acetyl-D-glucosamine + 24 UDP in the cytosol. isotetradecanoyl-lipoteichoic acid synthesis (n=24), linked, N-acetylglucosamine substituted (EC 2.7.8.-), encoded by NLM07446.1.
- H2O + TTP → PPi + 2 H+ + dTMP in the cytosol. Nucleoside triphosphate pyrophosphorylase (dttp) (EC 3.6.1.-), encoded by NLM09039.1.
- Reduced-Flavoproteins + 2 Cbi(II) + 2 ATP ⇌ Oxidized-Flavoproteins + 3 H+ + 2 Triphosphate + 2 Adenosyl cobinamide in the cytosol. rxn42230_c0 (EC 2.5.1.17), encoded by NLM08138.1.
- AMP + Triphosphate ⇌ ADP + PPi in the cytosol. adenylate kinase (Inorganic triphosphate), encoded by NLM08630.1.
- 5-Hydroxyisourate + H2O → CO2 + H+ + (R)-Allantoin in the cytosol. rxn04132, no gene assigned.
- H2O + 5-Hydroxyisourate → CO2 + H+ + Allantoin in the cytosol. rxn04133, no gene assigned.
- NH3 + Glyoxalate → Iminoglycine + H2O in the cytosol. RXN-13329, no gene assigned.
- Succinylbenzoyl-CoA → CoA + 1-4-Dihydroxy-2-naphthoate in the cytosol. O-Succinylbenzoyl-CoA 1,4-dihydroxy-2-naphthoate-lyase (EC 4.1.3.36), no gene assigned.
- Nitrite + 2 H+ + 3 Ubiquinol-8 → 2 H2O + NH3 + 3 Ubiquinone-8 in the cytosol. nitrite Reductase (Ubiquinole-8, periplasm), no gene assigned.
- ATP + 1,2-Diacyl-sn-glycerol dioctadecanoyl → ADP + 1,2-dioctadecanoyl-sn-glycerol 3-phosphate in the cytosol. diacylglycerol kinase (n-C18:0) (EC 2.7.1.107), no gene assigned.
- H2O + Adenosine 3-5-bisphosphate → Phosphate + AMP in the cytosol. Adenosine 3',5'-bisphosphate 3'-phosphohydrolase (EC 3.1.3.7), no gene assigned.
- UDP + Glycogen → UDP-glucose + glycogen(n-1) in the cytosol. glycogen synthase (UDPGlc), no gene assigned.
- 30 UDP-glucose + 30 UDP-N-acetyl-D-galactosamine + H2O → 30 UDP + 30 H+ + 30 UMP + tcam in the cytosol. TECA4S, no gene assigned.
- 1,2-Diacyl-sn-glycerol dioctadecanoyl + UDP-glucose → Monoglucosyl-1,2 distearoylglycerol + UDP in the cytosol. stearoyl-UDP-glucosyltransferase (monoglucosyl), no gene assigned.
- UDP-glucose + Monoglucosyl-1,2 distearoylglycerol → UDP + Diglucosyl-1,2 distearoylglycerol in the cytosol. stearoyl-UDP-glucosyltransferase (diglucosyl), no gene assigned.
- 24 CDPglycerol + Diglucosyl-1,2 distearoylglycerol → 24 CMP + 24 H+ + Stearoyllipoteichoic acid (n=24), linked, unsubstituted in the cytosol. stearoyl-lipoteichoic acid synthesis (n=24), linked, unsubstituted (EC 2.7.8.12), no gene assigned.
- Stearoyllipoteichoic acid (n=24), linked, unsubstituted + 24 UDP-N-acetylglucosamine ⇌ Stearoyllipoteichoic acid (n=24), linked, N-acetyl-D-glucosamine + 24 UDP in the cytosol. stearoyl-lipoteichoic acid synthesis (n=24), linked, N-acetylglucosamine substituted (EC 2.7.8.-), encoded by NLM07446.1.
- 24 UDP-glucose + Stearoyllipoteichoic acid (n=24), linked, unsubstituted → 24 UDP + Stearoyllipoteichoic acid (n=24), linked, glucose substituted in the cytosol. stearoyl-lipoteichoic acid synthesis (n=24), linked, glucose substituted (EC 2.4.1.52), no gene assigned.
- Prenol-45n teichoic acid + 45 UDP-glucose → 45 UDP + Prenol-45n teichoic acid-glucose substituted in the cytosol. Poly(glycerol-phosphate) alpha-glucosyltransferase (EC 2.4.1.52), no gene assigned.
- Phosphate + Glycogen → Glucose-1-phosphate + glycogen(n-1) in the cytosol. 1,4-alpha-glucan-branching enzyme, no gene assigned.
- 45 CDPglycerol + N-Acetyl-beta-D-mannosaminyl-1,4-N-acetyl-D- glucosaminyldiphosphoundecaprenol → 45 CMP + 45 H+ + Prenol-45n teichoic acid in the cytosol. CDP-glycerol:poly(glycerophosphate) glycerophosphotransferase (EC 2.7.8.12), no gene assigned.
- NADPH + 3 O2 + 2 L-Arginine → 2 H2O + NADP + H+ + 2 Citrulline + 2 NO in the cytosol. L-Arginine,NADPH:oxygen oxidoreductase (nitric-oxide-forming) (EC 1.14.13.39), no gene assigned.
- 2 NO + NADPH + 2 O2 → 2 Nitrate + NADP + H+ in the cytosol. nitric oxide, NADPH2:oxygen oxidoreductase (EC 1.14.12.17), no gene assigned.
- Chlorophyll b + NADP → 7(1)-Hydroxychlorophyll a + NADPH + O2 in the cytosol. RXN-7678, no gene assigned.
- H2CO3 + Holo-[carboxylase] + ATP → Carboxybiotin-carboxyl-carrier protein + ADP + Phosphate + H+ in the cytosol. biotin-carboxyl-carrier-protein:carbon-dioxide ligase (ADP-forming) (EC 6.3.4.14), encoded by NLM08994.1.
- Acetyl-CoA + Carboxybiotin-carboxyl-carrier protein → Malonyl-CoA + Holo-[carboxylase] in the cytosol. Acetyl-CoA:carbon-dioxide ligase (ADP-forming) (EC 6.4.1.2), encoded by NLM08565.1 and NLM08565.1.
- 2-Demethylmenaquinone 8 + NADH + H+ → 2-Demethylmenaquinol 8 + NAD in the cytosol. quinone reductase (EC 1.6.5.2, 1.6.5.3), encoded by NLM07633.1 or NLM07673.1.
- Fumarate + 2-Demethylmenaquinol 8 → Succinate + 2-Demethylmenaquinone 8 in the cytosol. fumarate reductase (EC 1.3.99.1), no gene assigned.